modelKMX_SOD (edkerk/pcSecYeastSpecies): Reactions with no subsystem (part 68 of 106)
Organism: an organism or community that the file does not name
17127 reactions and 738 genes.

14882. r_KLMA_10739_peptide_translation
   863 ATP + 1726 H2O + 863 GTP + 28 Val-tRNA(Val) + 17 Ile-tRNA(Ile) + 27 Leu-tRNA(Leu) + 12 Trp-tRNA(Trp) + 13 Met-tRNA(Met) + 8 Cys-tRNA(Cys) + 11 His-tRNA(His) + 24 Tyr-tRNA(Tyr) + 28 Ala-tRNA(Ala) + 19 Asn-tRNA(Asn) + 12 Gln-tRNA(Gln) + 21 Gly-tRNA(Gly) + 33 Lys-tRNA(Lys) + 32 Phe-tRNA(Phe) + 27 Pro-tRNA(Pro) + 27 Ser-tRNA(Ser) + 19 Thr-tRNA(Thr) + 24 Asp-tRNA(Asp) + 19 s_0428 + 30 s_0748 -> 1726 H+ + 863 ADP + 1726 phosphate + 863 GDP + 28 tRNA(Val), cytoplasmic + 17 tRNA(Ile), cytoplasmic + 27 tRNA(Leu), cytoplasmic + 12 tRNA(Trp), cytoplasmic + 13 tRNA(Met), cytoplasmic + 8 tRNA(Cys), cytoplasmic + 11 tRNA(His), cytoplasmic + 24 tRNA(Tyr), cytoplasmic + 28 tRNA(Ala), cytoplasmic + 19 tRNA(Asn), cytoplasmic + 12 tRNA(Gln), cytoplasmic + 21 tRNA(Gly), cytoplasmic + 33 tRNA(Lys), cytoplasmic + 32 tRNA(Phe), cytoplasmic + 27 tRNA(Pro), cytoplasmic + 27 tRNA(Ser), cytoplasmic + 19 tRNA(Thr), cytoplasmic + 24 tRNA(Asp), cytoplasmic + KLMA 10739 peptide + 19 s_1583 + 30 s_1591  (cytoplasm)

14883. r_KLMA_10741_peptide_translation
   663 ATP + 1326 H2O + 663 GTP + 23 Val-tRNA(Val) + 24 Ile-tRNA(Ile) + 37 Leu-tRNA(Leu) + 3 Trp-tRNA(Trp) + 6 Met-tRNA(Met) + 8 Cys-tRNA(Cys) + 15 His-tRNA(His) + 14 Tyr-tRNA(Tyr) + 7 Ala-tRNA(Ala) + 20 Asn-tRNA(Asn) + 13 Gln-tRNA(Gln) + 22 Gly-tRNA(Gly) + 26 Lys-tRNA(Lys) + 17 Phe-tRNA(Phe) + 13 Pro-tRNA(Pro) + 21 Ser-tRNA(Ser) + 15 Thr-tRNA(Thr) + 20 Asp-tRNA(Asp) + 10 s_0428 + 17 s_0748 -> 1326 H+ + 663 ADP + 1326 phosphate + 663 GDP + 23 tRNA(Val), cytoplasmic + 24 tRNA(Ile), cytoplasmic + 37 tRNA(Leu), cytoplasmic + 3 tRNA(Trp), cytoplasmic + 6 tRNA(Met), cytoplasmic + 8 tRNA(Cys), cytoplasmic + 15 tRNA(His), cytoplasmic + 14 tRNA(Tyr), cytoplasmic + 7 tRNA(Ala), cytoplasmic + 20 tRNA(Asn), cytoplasmic + 13 tRNA(Gln), cytoplasmic + 22 tRNA(Gly), cytoplasmic + 26 tRNA(Lys), cytoplasmic + 17 tRNA(Phe), cytoplasmic + 13 tRNA(Pro), cytoplasmic + 21 tRNA(Ser), cytoplasmic + 15 tRNA(Thr), cytoplasmic + 20 tRNA(Asp), cytoplasmic + KLMA 10741 peptide + 10 s_1583 + 17 s_1591  (cytoplasm)

14884. r_KLMA_10742_peptide_translation
   1017 ATP + 2034 H2O + 1017 GTP + 39 Val-tRNA(Val) + 42 Ile-tRNA(Ile) + 37 Leu-tRNA(Leu) + 4 Trp-tRNA(Trp) + 7 Met-tRNA(Met) + 3 Cys-tRNA(Cys) + 3 His-tRNA(His) + 17 Tyr-tRNA(Tyr) + 49 Ala-tRNA(Ala) + 28 Asn-tRNA(Asn) + 14 Gln-tRNA(Gln) + 43 Gly-tRNA(Gly) + 37 Lys-tRNA(Lys) + 22 Phe-tRNA(Phe) + 21 Pro-tRNA(Pro) + 33 Ser-tRNA(Ser) + 31 Thr-tRNA(Thr) + 23 Asp-tRNA(Asp) + 17 s_0428 + 38 s_0748 -> 2034 H+ + 1017 ADP + 2034 phosphate + 1017 GDP + 39 tRNA(Val), cytoplasmic + 42 tRNA(Ile), cytoplasmic + 37 tRNA(Leu), cytoplasmic + 4 tRNA(Trp), cytoplasmic + 7 tRNA(Met), cytoplasmic + 3 tRNA(Cys), cytoplasmic + 3 tRNA(His), cytoplasmic + 17 tRNA(Tyr), cytoplasmic + 49 tRNA(Ala), cytoplasmic + 28 tRNA(Asn), cytoplasmic + 14 tRNA(Gln), cytoplasmic + 43 tRNA(Gly), cytoplasmic + 37 tRNA(Lys), cytoplasmic + 22 tRNA(Phe), cytoplasmic + 21 tRNA(Pro), cytoplasmic + 33 tRNA(Ser), cytoplasmic + 31 tRNA(Thr), cytoplasmic + 23 tRNA(Asp), cytoplasmic + KLMA 10742 peptide + 17 s_1583 + 38 s_1591  (cytoplasm)

14885. r_KLMA_10747_peptide_translation
   713 ATP + 1426 H2O + 713 GTP + 23 Val-tRNA(Val) + 16 Ile-tRNA(Ile) + 44 Leu-tRNA(Leu) + 4 Trp-tRNA(Trp) + 5 Met-tRNA(Met) + 10 Cys-tRNA(Cys) + 8 His-tRNA(His) + 15 Tyr-tRNA(Tyr) + 23 Ala-tRNA(Ala) + 18 Asn-tRNA(Asn) + 13 Gln-tRNA(Gln) + 16 Gly-tRNA(Gly) + 26 Lys-tRNA(Lys) + 16 Phe-tRNA(Phe) + 16 Pro-tRNA(Pro) + 25 Ser-tRNA(Ser) + 15 Thr-tRNA(Thr) + 19 Asp-tRNA(Asp) + 11 s_0428 + 33 s_0748 -> 1426 H+ + 713 ADP + 1426 phosphate + 713 GDP + 23 tRNA(Val), cytoplasmic + 16 tRNA(Ile), cytoplasmic + 44 tRNA(Leu), cytoplasmic + 4 tRNA(Trp), cytoplasmic + 5 tRNA(Met), cytoplasmic + 10 tRNA(Cys), cytoplasmic + 8 tRNA(His), cytoplasmic + 15 tRNA(Tyr), cytoplasmic + 23 tRNA(Ala), cytoplasmic + 18 tRNA(Asn), cytoplasmic + 13 tRNA(Gln), cytoplasmic + 16 tRNA(Gly), cytoplasmic + 26 tRNA(Lys), cytoplasmic + 16 tRNA(Phe), cytoplasmic + 16 tRNA(Pro), cytoplasmic + 25 tRNA(Ser), cytoplasmic + 15 tRNA(Thr), cytoplasmic + 19 tRNA(Asp), cytoplasmic + KLMA 10747 peptide + 11 s_1583 + 33 s_1591  (cytoplasm)

14886. r_KLMA_10752_peptide_translation
   625 ATP + 1250 H2O + 625 GTP + 15 Val-tRNA(Val) + 27 Ile-tRNA(Ile) + 39 Leu-tRNA(Leu) + 2 Trp-tRNA(Trp) + 6 Met-tRNA(Met) + 2 Cys-tRNA(Cys) + 6 His-tRNA(His) + 13 Tyr-tRNA(Tyr) + 22 Ala-tRNA(Ala) + 14 Asn-tRNA(Asn) + 12 Gln-tRNA(Gln) + 15 Gly-tRNA(Gly) + 24 Lys-tRNA(Lys) + 12 Phe-tRNA(Phe) + 10 Pro-tRNA(Pro) + 23 Ser-tRNA(Ser) + 14 Thr-tRNA(Thr) + 24 Asp-tRNA(Asp) + 11 s_0428 + 21 s_0748 -> 1250 H+ + 625 ADP + 1250 phosphate + 625 GDP + 15 tRNA(Val), cytoplasmic + 27 tRNA(Ile), cytoplasmic + 39 tRNA(Leu), cytoplasmic + 2 tRNA(Trp), cytoplasmic + 6 tRNA(Met), cytoplasmic + 2 tRNA(Cys), cytoplasmic + 6 tRNA(His), cytoplasmic + 13 tRNA(Tyr), cytoplasmic + 22 tRNA(Ala), cytoplasmic + 14 tRNA(Asn), cytoplasmic + 12 tRNA(Gln), cytoplasmic + 15 tRNA(Gly), cytoplasmic + 24 tRNA(Lys), cytoplasmic + 12 tRNA(Phe), cytoplasmic + 10 tRNA(Pro), cytoplasmic + 23 tRNA(Ser), cytoplasmic + 14 tRNA(Thr), cytoplasmic + 24 tRNA(Asp), cytoplasmic + KLMA 10752 peptide + 11 s_1583 + 21 s_1591  (cytoplasm)

14887. r_KLMA_10762_peptide_translation
   547 ATP + 1094 H2O + 547 GTP + 16 Val-tRNA(Val) + 30 Ile-tRNA(Ile) + 39 Leu-tRNA(Leu) + 8 Trp-tRNA(Trp) + 7 Met-tRNA(Met) + 5 Cys-tRNA(Cys) + 9 His-tRNA(His) + 16 Tyr-tRNA(Tyr) + 8 Ala-tRNA(Ala) + 9 Asn-tRNA(Asn) + 11 Gln-tRNA(Gln) + 6 Gly-tRNA(Gly) + 14 Lys-tRNA(Lys) + 15 Phe-tRNA(Phe) + 14 Pro-tRNA(Pro) + 27 Ser-tRNA(Ser) + 20 Thr-tRNA(Thr) + 6 Asp-tRNA(Asp) + 8 s_0428 + 5 s_0748 -> 1094 H+ + 547 ADP + 1094 phosphate + 547 GDP + 16 tRNA(Val), cytoplasmic + 30 tRNA(Ile), cytoplasmic + 39 tRNA(Leu), cytoplasmic + 8 tRNA(Trp), cytoplasmic + 7 tRNA(Met), cytoplasmic + 5 tRNA(Cys), cytoplasmic + 9 tRNA(His), cytoplasmic + 16 tRNA(Tyr), cytoplasmic + 8 tRNA(Ala), cytoplasmic + 9 tRNA(Asn), cytoplasmic + 11 tRNA(Gln), cytoplasmic + 6 tRNA(Gly), cytoplasmic + 14 tRNA(Lys), cytoplasmic + 15 tRNA(Phe), cytoplasmic + 14 tRNA(Pro), cytoplasmic + 27 tRNA(Ser), cytoplasmic + 20 tRNA(Thr), cytoplasmic + 6 tRNA(Asp), cytoplasmic + KLMA 10762 peptide + 8 s_1583 + 5 s_1591  (cytoplasm)

14888. r_KLMA_10763_peptide_translation
   1113 ATP + 2226 H2O + 1113 GTP + 35 Val-tRNA(Val) + 32 Ile-tRNA(Ile) + 48 Leu-tRNA(Leu) + 9 Trp-tRNA(Trp) + 11 Met-tRNA(Met) + 19 His-tRNA(His) + 14 Tyr-tRNA(Tyr) + 47 Ala-tRNA(Ala) + 34 Asn-tRNA(Asn) + 15 Gln-tRNA(Gln) + 39 Gly-tRNA(Gly) + 43 Lys-tRNA(Lys) + 37 Phe-tRNA(Phe) + 15 Pro-tRNA(Pro) + 43 Ser-tRNA(Ser) + 39 Thr-tRNA(Thr) + 27 Asp-tRNA(Asp) + 10 s_0428 + 39 s_0748 -> 2226 H+ + 1113 ADP + 2226 phosphate + 1113 GDP + 35 tRNA(Val), cytoplasmic + 32 tRNA(Ile), cytoplasmic + 48 tRNA(Leu), cytoplasmic + 9 tRNA(Trp), cytoplasmic + 11 tRNA(Met), cytoplasmic + 19 tRNA(His), cytoplasmic + 14 tRNA(Tyr), cytoplasmic + 47 tRNA(Ala), cytoplasmic + 34 tRNA(Asn), cytoplasmic + 15 tRNA(Gln), cytoplasmic + 39 tRNA(Gly), cytoplasmic + 43 tRNA(Lys), cytoplasmic + 37 tRNA(Phe), cytoplasmic + 15 tRNA(Pro), cytoplasmic + 43 tRNA(Ser), cytoplasmic + 39 tRNA(Thr), cytoplasmic + 27 tRNA(Asp), cytoplasmic + KLMA 10763 peptide + 10 s_1583 + 39 s_1591  (cytoplasm)

14889. r_KLMA_10771_peptide_translation
   789 ATP + 1578 H2O + 789 GTP + 35 Val-tRNA(Val) + 33 Ile-tRNA(Ile) + 31 Leu-tRNA(Leu) + Trp-tRNA(Trp) + 7 Met-tRNA(Met) + 8 Cys-tRNA(Cys) + 11 His-tRNA(His) + 11 Tyr-tRNA(Tyr) + 29 Ala-tRNA(Ala) + 23 Asn-tRNA(Asn) + 8 Gln-tRNA(Gln) + 25 Gly-tRNA(Gly) + 27 Lys-tRNA(Lys) + 16 Phe-tRNA(Phe) + 10 Pro-tRNA(Pro) + 31 Ser-tRNA(Ser) + 17 Thr-tRNA(Thr) + 28 Asp-tRNA(Asp) + 18 s_0428 + 25 s_0748 -> 1578 H+ + 789 ADP + 1578 phosphate + 789 GDP + 35 tRNA(Val), cytoplasmic + 33 tRNA(Ile), cytoplasmic + 31 tRNA(Leu), cytoplasmic + tRNA(Trp), cytoplasmic + 7 tRNA(Met), cytoplasmic + 8 tRNA(Cys), cytoplasmic + 11 tRNA(His), cytoplasmic + 11 tRNA(Tyr), cytoplasmic + 29 tRNA(Ala), cytoplasmic + 23 tRNA(Asn), cytoplasmic + 8 tRNA(Gln), cytoplasmic + 25 tRNA(Gly), cytoplasmic + 27 tRNA(Lys), cytoplasmic + 16 tRNA(Phe), cytoplasmic + 10 tRNA(Pro), cytoplasmic + 31 tRNA(Ser), cytoplasmic + 17 tRNA(Thr), cytoplasmic + 28 tRNA(Asp), cytoplasmic + KLMA 10771 peptide + 18 s_1583 + 25 s_1591  (cytoplasm)

14890. r_KLMA_10772_peptide_translation
   3859 ATP + 7718 H2O + 3859 GTP + 126 Val-tRNA(Val) + 113 Ile-tRNA(Ile) + 251 Leu-tRNA(Leu) + 18 Trp-tRNA(Trp) + 42 Met-tRNA(Met) + 19 Cys-tRNA(Cys) + 43 His-tRNA(His) + 46 Tyr-tRNA(Tyr) + 110 Ala-tRNA(Ala) + 121 Asn-tRNA(Asn) + 91 Gln-tRNA(Gln) + 78 Gly-tRNA(Gly) + 140 Lys-tRNA(Lys) + 62 Phe-tRNA(Phe) + 80 Pro-tRNA(Pro) + 162 Ser-tRNA(Ser) + 108 Thr-tRNA(Thr) + 117 Asp-tRNA(Asp) + 74 s_0428 + 128 s_0748 -> 7718 H+ + 3859 ADP + 7718 phosphate + 3859 GDP + 126 tRNA(Val), cytoplasmic + 113 tRNA(Ile), cytoplasmic + 251 tRNA(Leu), cytoplasmic + 18 tRNA(Trp), cytoplasmic + 42 tRNA(Met), cytoplasmic + 19 tRNA(Cys), cytoplasmic + 43 tRNA(His), cytoplasmic + 46 tRNA(Tyr), cytoplasmic + 110 tRNA(Ala), cytoplasmic + 121 tRNA(Asn), cytoplasmic + 91 tRNA(Gln), cytoplasmic + 78 tRNA(Gly), cytoplasmic + 140 tRNA(Lys), cytoplasmic + 62 tRNA(Phe), cytoplasmic + 80 tRNA(Pro), cytoplasmic + 162 tRNA(Ser), cytoplasmic + 108 tRNA(Thr), cytoplasmic + 117 tRNA(Asp), cytoplasmic + KLMA 10772 peptide + 74 s_1583 + 128 s_1591  (cytoplasm)

14891. r_KLMA_10781_peptide_translation
   775 ATP + 1550 H2O + 775 GTP + 20 Val-tRNA(Val) + 34 Ile-tRNA(Ile) + 41 Leu-tRNA(Leu) + 5 Trp-tRNA(Trp) + 9 Met-tRNA(Met) + 8 Cys-tRNA(Cys) + 12 His-tRNA(His) + 12 Tyr-tRNA(Tyr) + 28 Ala-tRNA(Ala) + 22 Asn-tRNA(Asn) + 13 Gln-tRNA(Gln) + 18 Gly-tRNA(Gly) + 20 Lys-tRNA(Lys) + 17 Phe-tRNA(Phe) + 14 Pro-tRNA(Pro) + 30 Ser-tRNA(Ser) + 21 Thr-tRNA(Thr) + 21 Asp-tRNA(Asp) + 16 s_0428 + 26 s_0748 -> 1550 H+ + 775 ADP + 1550 phosphate + 775 GDP + 20 tRNA(Val), cytoplasmic + 34 tRNA(Ile), cytoplasmic + 41 tRNA(Leu), cytoplasmic + 5 tRNA(Trp), cytoplasmic + 9 tRNA(Met), cytoplasmic + 8 tRNA(Cys), cytoplasmic + 12 tRNA(His), cytoplasmic + 12 tRNA(Tyr), cytoplasmic + 28 tRNA(Ala), cytoplasmic + 22 tRNA(Asn), cytoplasmic + 13 tRNA(Gln), cytoplasmic + 18 tRNA(Gly), cytoplasmic + 20 tRNA(Lys), cytoplasmic + 17 tRNA(Phe), cytoplasmic + 14 tRNA(Pro), cytoplasmic + 30 tRNA(Ser), cytoplasmic + 21 tRNA(Thr), cytoplasmic + 21 tRNA(Asp), cytoplasmic + KLMA 10781 peptide + 16 s_1583 + 26 s_1591  (cytoplasm)

14892. r_KLMA_10782_peptide_translation
   637 ATP + 1274 H2O + 637 GTP + 14 Val-tRNA(Val) + 26 Ile-tRNA(Ile) + 40 Leu-tRNA(Leu) + 12 Trp-tRNA(Trp) + 8 Met-tRNA(Met) + 5 Cys-tRNA(Cys) + 7 His-tRNA(His) + 18 Tyr-tRNA(Tyr) + 15 Ala-tRNA(Ala) + 8 Asn-tRNA(Asn) + 8 Gln-tRNA(Gln) + 23 Gly-tRNA(Gly) + 15 Lys-tRNA(Lys) + 28 Phe-tRNA(Phe) + 13 Pro-tRNA(Pro) + 21 Ser-tRNA(Ser) + 20 Thr-tRNA(Thr) + 10 Asp-tRNA(Asp) + 11 s_0428 + 16 s_0748 -> 1274 H+ + 637 ADP + 1274 phosphate + 637 GDP + 14 tRNA(Val), cytoplasmic + 26 tRNA(Ile), cytoplasmic + 40 tRNA(Leu), cytoplasmic + 12 tRNA(Trp), cytoplasmic + 8 tRNA(Met), cytoplasmic + 5 tRNA(Cys), cytoplasmic + 7 tRNA(His), cytoplasmic + 18 tRNA(Tyr), cytoplasmic + 15 tRNA(Ala), cytoplasmic + 8 tRNA(Asn), cytoplasmic + 8 tRNA(Gln), cytoplasmic + 23 tRNA(Gly), cytoplasmic + 15 tRNA(Lys), cytoplasmic + 28 tRNA(Phe), cytoplasmic + 13 tRNA(Pro), cytoplasmic + 21 tRNA(Ser), cytoplasmic + 20 tRNA(Thr), cytoplasmic + 10 tRNA(Asp), cytoplasmic + KLMA 10782 peptide + 11 s_1583 + 16 s_1591  (cytoplasm)

14893. r_KLMA_10783_peptide_translation
   563 ATP + 1126 H2O + 563 GTP + 32 Val-tRNA(Val) + 13 Ile-tRNA(Ile) + 15 Leu-tRNA(Leu) + 5 Trp-tRNA(Trp) + 7 Met-tRNA(Met) + 4 Cys-tRNA(Cys) + 5 His-tRNA(His) + 13 Tyr-tRNA(Tyr) + 28 Ala-tRNA(Ala) + 14 Asn-tRNA(Asn) + 10 Gln-tRNA(Gln) + 22 Gly-tRNA(Gly) + 21 Lys-tRNA(Lys) + 12 Phe-tRNA(Phe) + 13 Pro-tRNA(Pro) + 18 Ser-tRNA(Ser) + 19 Thr-tRNA(Thr) + 10 Asp-tRNA(Asp) + 4 s_0428 + 16 s_0748 -> 1126 H+ + 563 ADP + 1126 phosphate + 563 GDP + 32 tRNA(Val), cytoplasmic + 13 tRNA(Ile), cytoplasmic + 15 tRNA(Leu), cytoplasmic + 5 tRNA(Trp), cytoplasmic + 7 tRNA(Met), cytoplasmic + 4 tRNA(Cys), cytoplasmic + 5 tRNA(His), cytoplasmic + 13 tRNA(Tyr), cytoplasmic + 28 tRNA(Ala), cytoplasmic + 14 tRNA(Asn), cytoplasmic + 10 tRNA(Gln), cytoplasmic + 22 tRNA(Gly), cytoplasmic + 21 tRNA(Lys), cytoplasmic + 12 tRNA(Phe), cytoplasmic + 13 tRNA(Pro), cytoplasmic + 18 tRNA(Ser), cytoplasmic + 19 tRNA(Thr), cytoplasmic + 10 tRNA(Asp), cytoplasmic + KLMA 10783 peptide + 4 s_1583 + 16 s_1591  (cytoplasm)

14894. r_KLMA_10787_peptide_translation
   941 ATP + 1882 H2O + 941 GTP + 43 Val-tRNA(Val) + 30 Ile-tRNA(Ile) + 32 Leu-tRNA(Leu) + 4 Trp-tRNA(Trp) + 9 Met-tRNA(Met) + 5 Cys-tRNA(Cys) + 10 His-tRNA(His) + 20 Tyr-tRNA(Tyr) + 32 Ala-tRNA(Ala) + 25 Asn-tRNA(Asn) + 10 Gln-tRNA(Gln) + 46 Gly-tRNA(Gly) + 41 Lys-tRNA(Lys) + 18 Phe-tRNA(Phe) + 13 Pro-tRNA(Pro) + 27 Ser-tRNA(Ser) + 30 Thr-tRNA(Thr) + 24 Asp-tRNA(Asp) + 15 s_0428 + 36 s_0748 -> 1882 H+ + 941 ADP + 1882 phosphate + 941 GDP + 43 tRNA(Val), cytoplasmic + 30 tRNA(Ile), cytoplasmic + 32 tRNA(Leu), cytoplasmic + 4 tRNA(Trp), cytoplasmic + 9 tRNA(Met), cytoplasmic + 5 tRNA(Cys), cytoplasmic + 10 tRNA(His), cytoplasmic + 20 tRNA(Tyr), cytoplasmic + 32 tRNA(Ala), cytoplasmic + 25 tRNA(Asn), cytoplasmic + 10 tRNA(Gln), cytoplasmic + 46 tRNA(Gly), cytoplasmic + 41 tRNA(Lys), cytoplasmic + 18 tRNA(Phe), cytoplasmic + 13 tRNA(Pro), cytoplasmic + 27 tRNA(Ser), cytoplasmic + 30 tRNA(Thr), cytoplasmic + 24 tRNA(Asp), cytoplasmic + KLMA 10787 peptide + 15 s_1583 + 36 s_1591  (cytoplasm)

14895. r_KLMA_10788_peptide_translation
   903 ATP + 1806 H2O + 903 GTP + 29 Val-tRNA(Val) + 51 Ile-tRNA(Ile) + 44 Leu-tRNA(Leu) + 15 Trp-tRNA(Trp) + 17 Met-tRNA(Met) + 14 Cys-tRNA(Cys) + 7 His-tRNA(His) + 24 Tyr-tRNA(Tyr) + 27 Ala-tRNA(Ala) + 21 Asn-tRNA(Asn) + 15 Gln-tRNA(Gln) + 22 Gly-tRNA(Gly) + 21 Lys-tRNA(Lys) + 36 Phe-tRNA(Phe) + 15 Pro-tRNA(Pro) + 29 Ser-tRNA(Ser) + 28 Thr-tRNA(Thr) + 12 Asp-tRNA(Asp) + 11 s_0428 + 13 s_0748 -> 1806 H+ + 903 ADP + 1806 phosphate + 903 GDP + 29 tRNA(Val), cytoplasmic + 51 tRNA(Ile), cytoplasmic + 44 tRNA(Leu), cytoplasmic + 15 tRNA(Trp), cytoplasmic + 17 tRNA(Met), cytoplasmic + 14 tRNA(Cys), cytoplasmic + 7 tRNA(His), cytoplasmic + 24 tRNA(Tyr), cytoplasmic + 27 tRNA(Ala), cytoplasmic + 21 tRNA(Asn), cytoplasmic + 15 tRNA(Gln), cytoplasmic + 22 tRNA(Gly), cytoplasmic + 21 tRNA(Lys), cytoplasmic + 36 tRNA(Phe), cytoplasmic + 15 tRNA(Pro), cytoplasmic + 29 tRNA(Ser), cytoplasmic + 28 tRNA(Thr), cytoplasmic + 12 tRNA(Asp), cytoplasmic + KLMA 10788 peptide + 11 s_1583 + 13 s_1591  (cytoplasm)

14896. r_KLMA_10789_peptide_translation
   1169 ATP + 2338 H2O + 1169 GTP + 44 Val-tRNA(Val) + 47 Ile-tRNA(Ile) + 61 Leu-tRNA(Leu) + 11 Trp-tRNA(Trp) + 17 Met-tRNA(Met) + 13 Cys-tRNA(Cys) + 8 His-tRNA(His) + 15 Tyr-tRNA(Tyr) + 41 Ala-tRNA(Ala) + 28 Asn-tRNA(Asn) + 14 Gln-tRNA(Gln) + 44 Gly-tRNA(Gly) + 30 Lys-tRNA(Lys) + 35 Phe-tRNA(Phe) + 32 Pro-tRNA(Pro) + 52 Ser-tRNA(Ser) + 35 Thr-tRNA(Thr) + 14 Asp-tRNA(Asp) + 18 s_0428 + 25 s_0748 -> 2338 H+ + 1169 ADP + 2338 phosphate + 1169 GDP + 44 tRNA(Val), cytoplasmic + 47 tRNA(Ile), cytoplasmic + 61 tRNA(Leu), cytoplasmic + 11 tRNA(Trp), cytoplasmic + 17 tRNA(Met), cytoplasmic + 13 tRNA(Cys), cytoplasmic + 8 tRNA(His), cytoplasmic + 15 tRNA(Tyr), cytoplasmic + 41 tRNA(Ala), cytoplasmic + 28 tRNA(Asn), cytoplasmic + 14 tRNA(Gln), cytoplasmic + 44 tRNA(Gly), cytoplasmic + 30 tRNA(Lys), cytoplasmic + 35 tRNA(Phe), cytoplasmic + 32 tRNA(Pro), cytoplasmic + 52 tRNA(Ser), cytoplasmic + 35 tRNA(Thr), cytoplasmic + 14 tRNA(Asp), cytoplasmic + KLMA 10789 peptide + 18 s_1583 + 25 s_1591  (cytoplasm)

14897. r_KLMA_10794_peptide_translation
   1663 ATP + 3326 H2O + 1663 GTP + 49 Val-tRNA(Val) + 49 Ile-tRNA(Ile) + 100 Leu-tRNA(Leu) + 3 Trp-tRNA(Trp) + 19 Met-tRNA(Met) + 8 Cys-tRNA(Cys) + 21 His-tRNA(His) + 23 Tyr-tRNA(Tyr) + 35 Ala-tRNA(Ala) + 50 Asn-tRNA(Asn) + 36 Gln-tRNA(Gln) + 26 Gly-tRNA(Gly) + 68 Lys-tRNA(Lys) + 34 Phe-tRNA(Phe) + 30 Pro-tRNA(Pro) + 87 Ser-tRNA(Ser) + 36 Thr-tRNA(Thr) + 62 Asp-tRNA(Asp) + 37 s_0428 + 58 s_0748 -> 3326 H+ + 1663 ADP + 3326 phosphate + 1663 GDP + 49 tRNA(Val), cytoplasmic + 49 tRNA(Ile), cytoplasmic + 100 tRNA(Leu), cytoplasmic + 3 tRNA(Trp), cytoplasmic + 19 tRNA(Met), cytoplasmic + 8 tRNA(Cys), cytoplasmic + 21 tRNA(His), cytoplasmic + 23 tRNA(Tyr), cytoplasmic + 35 tRNA(Ala), cytoplasmic + 50 tRNA(Asn), cytoplasmic + 36 tRNA(Gln), cytoplasmic + 26 tRNA(Gly), cytoplasmic + 68 tRNA(Lys), cytoplasmic + 34 tRNA(Phe), cytoplasmic + 30 tRNA(Pro), cytoplasmic + 87 tRNA(Ser), cytoplasmic + 36 tRNA(Thr), cytoplasmic + 62 tRNA(Asp), cytoplasmic + KLMA 10794 peptide + 37 s_1583 + 58 s_1591  (cytoplasm)

14898. r_KLMA_10797_peptide_translation
   951 ATP + 1902 H2O + 951 GTP + 35 Val-tRNA(Val) + 33 Ile-tRNA(Ile) + 47 Leu-tRNA(Leu) + 3 Trp-tRNA(Trp) + 10 Met-tRNA(Met) + 5 Cys-tRNA(Cys) + 7 His-tRNA(His) + 15 Tyr-tRNA(Tyr) + 21 Ala-tRNA(Ala) + 23 Asn-tRNA(Asn) + 28 Gln-tRNA(Gln) + 32 Gly-tRNA(Gly) + 35 Lys-tRNA(Lys) + 28 Phe-tRNA(Phe) + 13 Pro-tRNA(Pro) + 40 Ser-tRNA(Ser) + 25 Thr-tRNA(Thr) + 28 Asp-tRNA(Asp) + 24 s_0428 + 23 s_0748 -> 1902 H+ + 951 ADP + 1902 phosphate + 951 GDP + 35 tRNA(Val), cytoplasmic + 33 tRNA(Ile), cytoplasmic + 47 tRNA(Leu), cytoplasmic + 3 tRNA(Trp), cytoplasmic + 10 tRNA(Met), cytoplasmic + 5 tRNA(Cys), cytoplasmic + 7 tRNA(His), cytoplasmic + 15 tRNA(Tyr), cytoplasmic + 21 tRNA(Ala), cytoplasmic + 23 tRNA(Asn), cytoplasmic + 28 tRNA(Gln), cytoplasmic + 32 tRNA(Gly), cytoplasmic + 35 tRNA(Lys), cytoplasmic + 28 tRNA(Phe), cytoplasmic + 13 tRNA(Pro), cytoplasmic + 40 tRNA(Ser), cytoplasmic + 25 tRNA(Thr), cytoplasmic + 28 tRNA(Asp), cytoplasmic + KLMA 10797 peptide + 24 s_1583 + 23 s_1591  (cytoplasm)

14899. r_KLMA_10804_peptide_translation
   629 ATP + 1258 H2O + 629 GTP + 33 Val-tRNA(Val) + 19 Ile-tRNA(Ile) + 25 Leu-tRNA(Leu) + Trp-tRNA(Trp) + 9 Met-tRNA(Met) + 6 Cys-tRNA(Cys) + 9 His-tRNA(His) + 13 Tyr-tRNA(Tyr) + 25 Ala-tRNA(Ala) + 9 Asn-tRNA(Asn) + 18 Gln-tRNA(Gln) + 23 Gly-tRNA(Gly) + 19 Lys-tRNA(Lys) + 11 Phe-tRNA(Phe) + 13 Pro-tRNA(Pro) + 26 Ser-tRNA(Ser) + 14 Thr-tRNA(Thr) + 17 Asp-tRNA(Asp) + 12 s_0428 + 12 s_0748 -> 1258 H+ + 629 ADP + 1258 phosphate + 629 GDP + 33 tRNA(Val), cytoplasmic + 19 tRNA(Ile), cytoplasmic + 25 tRNA(Leu), cytoplasmic + tRNA(Trp), cytoplasmic + 9 tRNA(Met), cytoplasmic + 6 tRNA(Cys), cytoplasmic + 9 tRNA(His), cytoplasmic + 13 tRNA(Tyr), cytoplasmic + 25 tRNA(Ala), cytoplasmic + 9 tRNA(Asn), cytoplasmic + 18 tRNA(Gln), cytoplasmic + 23 tRNA(Gly), cytoplasmic + 19 tRNA(Lys), cytoplasmic + 11 tRNA(Phe), cytoplasmic + 13 tRNA(Pro), cytoplasmic + 26 tRNA(Ser), cytoplasmic + 14 tRNA(Thr), cytoplasmic + 17 tRNA(Asp), cytoplasmic + KLMA 10804 peptide + 12 s_1583 + 12 s_1591  (cytoplasm)

14900. r_KLMA_10807_peptide_translation
   1463 ATP + 2926 H2O + 1463 GTP + 39 Val-tRNA(Val) + 50 Ile-tRNA(Ile) + 67 Leu-tRNA(Leu) + 6 Trp-tRNA(Trp) + 13 Met-tRNA(Met) + 10 Cys-tRNA(Cys) + 16 His-tRNA(His) + 22 Tyr-tRNA(Tyr) + 37 Ala-tRNA(Ala) + 43 Asn-tRNA(Asn) + 30 Gln-tRNA(Gln) + 34 Gly-tRNA(Gly) + 60 Lys-tRNA(Lys) + 49 Phe-tRNA(Phe) + 37 Pro-tRNA(Pro) + 55 Ser-tRNA(Ser) + 44 Thr-tRNA(Thr) + 38 Asp-tRNA(Asp) + 34 s_0428 + 47 s_0748 -> 2926 H+ + 1463 ADP + 2926 phosphate + 1463 GDP + 39 tRNA(Val), cytoplasmic + 50 tRNA(Ile), cytoplasmic + 67 tRNA(Leu), cytoplasmic + 6 tRNA(Trp), cytoplasmic + 13 tRNA(Met), cytoplasmic + 10 tRNA(Cys), cytoplasmic + 16 tRNA(His), cytoplasmic + 22 tRNA(Tyr), cytoplasmic + 37 tRNA(Ala), cytoplasmic + 43 tRNA(Asn), cytoplasmic + 30 tRNA(Gln), cytoplasmic + 34 tRNA(Gly), cytoplasmic + 60 tRNA(Lys), cytoplasmic + 49 tRNA(Phe), cytoplasmic + 37 tRNA(Pro), cytoplasmic + 55 tRNA(Ser), cytoplasmic + 44 tRNA(Thr), cytoplasmic + 38 tRNA(Asp), cytoplasmic + KLMA 10807 peptide + 34 s_1583 + 47 s_1591  (cytoplasm)

14901. r_KLMA_10811_peptide_translation
   407 ATP + 814 H2O + 407 GTP + 14 Val-tRNA(Val) + 15 Ile-tRNA(Ile) + 22 Leu-tRNA(Leu) + 2 Trp-tRNA(Trp) + 4 Met-tRNA(Met) + 3 Cys-tRNA(Cys) + 3 His-tRNA(His) + 12 Tyr-tRNA(Tyr) + 11 Ala-tRNA(Ala) + 11 Asn-tRNA(Asn) + 14 Gln-tRNA(Gln) + 5 Gly-tRNA(Gly) + 18 Lys-tRNA(Lys) + 6 Phe-tRNA(Phe) + 5 Pro-tRNA(Pro) + 11 Ser-tRNA(Ser) + 6 Thr-tRNA(Thr) + 9 Asp-tRNA(Asp) + 12 s_0428 + 20 s_0748 -> 814 H+ + 407 ADP + 814 phosphate + 407 GDP + 14 tRNA(Val), cytoplasmic + 15 tRNA(Ile), cytoplasmic + 22 tRNA(Leu), cytoplasmic + 2 tRNA(Trp), cytoplasmic + 4 tRNA(Met), cytoplasmic + 3 tRNA(Cys), cytoplasmic + 3 tRNA(His), cytoplasmic + 12 tRNA(Tyr), cytoplasmic + 11 tRNA(Ala), cytoplasmic + 11 tRNA(Asn), cytoplasmic + 14 tRNA(Gln), cytoplasmic + 5 tRNA(Gly), cytoplasmic + 18 tRNA(Lys), cytoplasmic + 6 tRNA(Phe), cytoplasmic + 5 tRNA(Pro), cytoplasmic + 11 tRNA(Ser), cytoplasmic + 6 tRNA(Thr), cytoplasmic + 9 tRNA(Asp), cytoplasmic + KLMA 10811 peptide + 12 s_1583 + 20 s_1591  (cytoplasm)

14902. r_KLMA_10818_peptide_translation
   423 ATP + 846 H2O + 423 GTP + 13 Val-tRNA(Val) + 15 Ile-tRNA(Ile) + 20 Leu-tRNA(Leu) + Trp-tRNA(Trp) + 6 Met-tRNA(Met) + 4 Cys-tRNA(Cys) + 5 His-tRNA(His) + 6 Tyr-tRNA(Tyr) + 9 Ala-tRNA(Ala) + 15 Asn-tRNA(Asn) + 14 Gln-tRNA(Gln) + 8 Gly-tRNA(Gly) + 14 Lys-tRNA(Lys) + 15 Phe-tRNA(Phe) + 14 Pro-tRNA(Pro) + 13 Ser-tRNA(Ser) + 9 Thr-tRNA(Thr) + 8 Asp-tRNA(Asp) + 6 s_0428 + 16 s_0748 -> 846 H+ + 423 ADP + 846 phosphate + 423 GDP + 13 tRNA(Val), cytoplasmic + 15 tRNA(Ile), cytoplasmic + 20 tRNA(Leu), cytoplasmic + tRNA(Trp), cytoplasmic + 6 tRNA(Met), cytoplasmic + 4 tRNA(Cys), cytoplasmic + 5 tRNA(His), cytoplasmic + 6 tRNA(Tyr), cytoplasmic + 9 tRNA(Ala), cytoplasmic + 15 tRNA(Asn), cytoplasmic + 14 tRNA(Gln), cytoplasmic + 8 tRNA(Gly), cytoplasmic + 14 tRNA(Lys), cytoplasmic + 15 tRNA(Phe), cytoplasmic + 14 tRNA(Pro), cytoplasmic + 13 tRNA(Ser), cytoplasmic + 9 tRNA(Thr), cytoplasmic + 8 tRNA(Asp), cytoplasmic + KLMA 10818 peptide + 6 s_1583 + 16 s_1591  (cytoplasm)

14903. r_KLMA_10819_peptide_translation
   887 ATP + 1774 H2O + 887 GTP + 30 Val-tRNA(Val) + 34 Ile-tRNA(Ile) + 41 Leu-tRNA(Leu) + 8 Trp-tRNA(Trp) + 9 Met-tRNA(Met) + 7 Cys-tRNA(Cys) + 14 His-tRNA(His) + 20 Tyr-tRNA(Tyr) + 31 Ala-tRNA(Ala) + 20 Asn-tRNA(Asn) + 16 Gln-tRNA(Gln) + 28 Gly-tRNA(Gly) + 30 Lys-tRNA(Lys) + 21 Phe-tRNA(Phe) + 11 Pro-tRNA(Pro) + 34 Ser-tRNA(Ser) + 20 Thr-tRNA(Thr) + 22 Asp-tRNA(Asp) + 14 s_0428 + 33 s_0748 -> 1774 H+ + 887 ADP + 1774 phosphate + 887 GDP + 30 tRNA(Val), cytoplasmic + 34 tRNA(Ile), cytoplasmic + 41 tRNA(Leu), cytoplasmic + 8 tRNA(Trp), cytoplasmic + 9 tRNA(Met), cytoplasmic + 7 tRNA(Cys), cytoplasmic + 14 tRNA(His), cytoplasmic + 20 tRNA(Tyr), cytoplasmic + 31 tRNA(Ala), cytoplasmic + 20 tRNA(Asn), cytoplasmic + 16 tRNA(Gln), cytoplasmic + 28 tRNA(Gly), cytoplasmic + 30 tRNA(Lys), cytoplasmic + 21 tRNA(Phe), cytoplasmic + 11 tRNA(Pro), cytoplasmic + 34 tRNA(Ser), cytoplasmic + 20 tRNA(Thr), cytoplasmic + 22 tRNA(Asp), cytoplasmic + KLMA 10819 peptide + 14 s_1583 + 33 s_1591  (cytoplasm)

14904. r_KLMA_10831_peptide_translation
   1097 ATP + 2194 H2O + 1097 GTP + 40 Val-tRNA(Val) + 63 Ile-tRNA(Ile) + 56 Leu-tRNA(Leu) + 12 Trp-tRNA(Trp) + 13 Met-tRNA(Met) + 7 Cys-tRNA(Cys) + 8 His-tRNA(His) + 25 Tyr-tRNA(Tyr) + 37 Ala-tRNA(Ala) + 31 Asn-tRNA(Asn) + 15 Gln-tRNA(Gln) + 23 Gly-tRNA(Gly) + 32 Lys-tRNA(Lys) + 32 Phe-tRNA(Phe) + 15 Pro-tRNA(Pro) + 44 Ser-tRNA(Ser) + 38 Thr-tRNA(Thr) + 19 Asp-tRNA(Asp) + 18 s_0428 + 20 s_0748 -> 2194 H+ + 1097 ADP + 2194 phosphate + 1097 GDP + 40 tRNA(Val), cytoplasmic + 63 tRNA(Ile), cytoplasmic + 56 tRNA(Leu), cytoplasmic + 12 tRNA(Trp), cytoplasmic + 13 tRNA(Met), cytoplasmic + 7 tRNA(Cys), cytoplasmic + 8 tRNA(His), cytoplasmic + 25 tRNA(Tyr), cytoplasmic + 37 tRNA(Ala), cytoplasmic + 31 tRNA(Asn), cytoplasmic + 15 tRNA(Gln), cytoplasmic + 23 tRNA(Gly), cytoplasmic + 32 tRNA(Lys), cytoplasmic + 32 tRNA(Phe), cytoplasmic + 15 tRNA(Pro), cytoplasmic + 44 tRNA(Ser), cytoplasmic + 38 tRNA(Thr), cytoplasmic + 19 tRNA(Asp), cytoplasmic + KLMA 10831 peptide + 18 s_1583 + 20 s_1591  (cytoplasm)

14905. r_KLMA_10832_peptide_translation
   633 ATP + 1266 H2O + 633 GTP + 20 Val-tRNA(Val) + 22 Ile-tRNA(Ile) + 28 Leu-tRNA(Leu) + 10 Met-tRNA(Met) + 4 Cys-tRNA(Cys) + 4 His-tRNA(His) + 12 Tyr-tRNA(Tyr) + 20 Ala-tRNA(Ala) + 17 Asn-tRNA(Asn) + 11 Gln-tRNA(Gln) + 27 Gly-tRNA(Gly) + 23 Lys-tRNA(Lys) + 19 Phe-tRNA(Phe) + 17 Pro-tRNA(Pro) + 22 Ser-tRNA(Ser) + 15 Thr-tRNA(Thr) + 15 Asp-tRNA(Asp) + 10 s_0428 + 20 s_0748 -> 1266 H+ + 633 ADP + 1266 phosphate + 633 GDP + 20 tRNA(Val), cytoplasmic + 22 tRNA(Ile), cytoplasmic + 28 tRNA(Leu), cytoplasmic + 10 tRNA(Met), cytoplasmic + 4 tRNA(Cys), cytoplasmic + 4 tRNA(His), cytoplasmic + 12 tRNA(Tyr), cytoplasmic + 20 tRNA(Ala), cytoplasmic + 17 tRNA(Asn), cytoplasmic + 11 tRNA(Gln), cytoplasmic + 27 tRNA(Gly), cytoplasmic + 23 tRNA(Lys), cytoplasmic + 19 tRNA(Phe), cytoplasmic + 17 tRNA(Pro), cytoplasmic + 22 tRNA(Ser), cytoplasmic + 15 tRNA(Thr), cytoplasmic + 15 tRNA(Asp), cytoplasmic + KLMA 10832 peptide + 10 s_1583 + 20 s_1591  (cytoplasm)

14906. r_KLMA_10834_peptide_translation
   967 ATP + 1934 H2O + 967 GTP + 23 Val-tRNA(Val) + 16 Ile-tRNA(Ile) + 51 Leu-tRNA(Leu) + 5 Trp-tRNA(Trp) + 8 Met-tRNA(Met) + 9 Cys-tRNA(Cys) + 12 His-tRNA(His) + 31 Tyr-tRNA(Tyr) + 28 Ala-tRNA(Ala) + 40 Asn-tRNA(Asn) + 18 Gln-tRNA(Gln) + 27 Gly-tRNA(Gly) + 30 Lys-tRNA(Lys) + 27 Phe-tRNA(Phe) + 15 Pro-tRNA(Pro) + 53 Ser-tRNA(Ser) + 25 Thr-tRNA(Thr) + 21 Asp-tRNA(Asp) + 9 s_0428 + 35 s_0748 -> 1934 H+ + 967 ADP + 1934 phosphate + 967 GDP + 23 tRNA(Val), cytoplasmic + 16 tRNA(Ile), cytoplasmic + 51 tRNA(Leu), cytoplasmic + 5 tRNA(Trp), cytoplasmic + 8 tRNA(Met), cytoplasmic + 9 tRNA(Cys), cytoplasmic + 12 tRNA(His), cytoplasmic + 31 tRNA(Tyr), cytoplasmic + 28 tRNA(Ala), cytoplasmic + 40 tRNA(Asn), cytoplasmic + 18 tRNA(Gln), cytoplasmic + 27 tRNA(Gly), cytoplasmic + 30 tRNA(Lys), cytoplasmic + 27 tRNA(Phe), cytoplasmic + 15 tRNA(Pro), cytoplasmic + 53 tRNA(Ser), cytoplasmic + 25 tRNA(Thr), cytoplasmic + 21 tRNA(Asp), cytoplasmic + KLMA 10834 peptide + 9 s_1583 + 35 s_1591  (cytoplasm)

14907. r_KLMA_10836_peptide_translation
   1041 ATP + 2082 H2O + 1041 GTP + 38 Val-tRNA(Val) + 34 Ile-tRNA(Ile) + 46 Leu-tRNA(Leu) + 15 Trp-tRNA(Trp) + 19 Met-tRNA(Met) + 13 Cys-tRNA(Cys) + 8 His-tRNA(His) + 24 Tyr-tRNA(Tyr) + 50 Ala-tRNA(Ala) + 25 Asn-tRNA(Asn) + 7 Gln-tRNA(Gln) + 49 Gly-tRNA(Gly) + 16 Lys-tRNA(Lys) + 37 Phe-tRNA(Phe) + 16 Pro-tRNA(Pro) + 45 Ser-tRNA(Ser) + 30 Thr-tRNA(Thr) + 13 Asp-tRNA(Asp) + 16 s_0428 + 19 s_0748 -> 2082 H+ + 1041 ADP + 2082 phosphate + 1041 GDP + 38 tRNA(Val), cytoplasmic + 34 tRNA(Ile), cytoplasmic + 46 tRNA(Leu), cytoplasmic + 15 tRNA(Trp), cytoplasmic + 19 tRNA(Met), cytoplasmic + 13 tRNA(Cys), cytoplasmic + 8 tRNA(His), cytoplasmic + 24 tRNA(Tyr), cytoplasmic + 50 tRNA(Ala), cytoplasmic + 25 tRNA(Asn), cytoplasmic + 7 tRNA(Gln), cytoplasmic + 49 tRNA(Gly), cytoplasmic + 16 tRNA(Lys), cytoplasmic + 37 tRNA(Phe), cytoplasmic + 16 tRNA(Pro), cytoplasmic + 45 tRNA(Ser), cytoplasmic + 30 tRNA(Thr), cytoplasmic + 13 tRNA(Asp), cytoplasmic + KLMA 10836 peptide + 16 s_1583 + 19 s_1591  (cytoplasm)

14908. r_KLMA_20004_peptide_translation
   1589 ATP + 3178 H2O + 1589 GTP + 66 Val-tRNA(Val) + 65 Ile-tRNA(Ile) + 66 Leu-tRNA(Leu) + 25 Trp-tRNA(Trp) + 19 Met-tRNA(Met) + 11 Cys-tRNA(Cys) + 16 His-tRNA(His) + 45 Tyr-tRNA(Tyr) + 54 Ala-tRNA(Ala) + 44 Asn-tRNA(Asn) + 23 Gln-tRNA(Gln) + 47 Gly-tRNA(Gly) + 40 Lys-tRNA(Lys) + 61 Phe-tRNA(Phe) + 40 Pro-tRNA(Pro) + 59 Ser-tRNA(Ser) + 40 Thr-tRNA(Thr) + 32 Asp-tRNA(Asp) + 21 s_0428 + 20 s_0748 -> 3178 H+ + 1589 ADP + 3178 phosphate + 1589 GDP + 66 tRNA(Val), cytoplasmic + 65 tRNA(Ile), cytoplasmic + 66 tRNA(Leu), cytoplasmic + 25 tRNA(Trp), cytoplasmic + 19 tRNA(Met), cytoplasmic + 11 tRNA(Cys), cytoplasmic + 16 tRNA(His), cytoplasmic + 45 tRNA(Tyr), cytoplasmic + 54 tRNA(Ala), cytoplasmic + 44 tRNA(Asn), cytoplasmic + 23 tRNA(Gln), cytoplasmic + 47 tRNA(Gly), cytoplasmic + 40 tRNA(Lys), cytoplasmic + 61 tRNA(Phe), cytoplasmic + 40 tRNA(Pro), cytoplasmic + 59 tRNA(Ser), cytoplasmic + 40 tRNA(Thr), cytoplasmic + 32 tRNA(Asp), cytoplasmic + KLMA 20004 peptide + 21 s_1583 + 20 s_1591  (cytoplasm)

14909. r_KLMA_20005_peptide_translation
   839 ATP + 1678 H2O + 839 GTP + 25 Val-tRNA(Val) + 33 Ile-tRNA(Ile) + 38 Leu-tRNA(Leu) + 10 Met-tRNA(Met) + 5 Cys-tRNA(Cys) + 13 His-tRNA(His) + 16 Tyr-tRNA(Tyr) + 40 Ala-tRNA(Ala) + 25 Asn-tRNA(Asn) + 13 Gln-tRNA(Gln) + 30 Gly-tRNA(Gly) + 30 Lys-tRNA(Lys) + 13 Phe-tRNA(Phe) + 20 Pro-tRNA(Pro) + 20 Ser-tRNA(Ser) + 27 Thr-tRNA(Thr) + 18 Asp-tRNA(Asp) + 14 s_0428 + 29 s_0748 -> 1678 H+ + 839 ADP + 1678 phosphate + 839 GDP + 25 tRNA(Val), cytoplasmic + 33 tRNA(Ile), cytoplasmic + 38 tRNA(Leu), cytoplasmic + 10 tRNA(Met), cytoplasmic + 5 tRNA(Cys), cytoplasmic + 13 tRNA(His), cytoplasmic + 16 tRNA(Tyr), cytoplasmic + 40 tRNA(Ala), cytoplasmic + 25 tRNA(Asn), cytoplasmic + 13 tRNA(Gln), cytoplasmic + 30 tRNA(Gly), cytoplasmic + 30 tRNA(Lys), cytoplasmic + 13 tRNA(Phe), cytoplasmic + 20 tRNA(Pro), cytoplasmic + 20 tRNA(Ser), cytoplasmic + 27 tRNA(Thr), cytoplasmic + 18 tRNA(Asp), cytoplasmic + KLMA 20005 peptide + 14 s_1583 + 29 s_1591  (cytoplasm)

14910. r_KLMA_20008_peptide_translation
   1481 ATP + 2962 H2O + 1481 GTP + 40 Val-tRNA(Val) + 57 Ile-tRNA(Ile) + 66 Leu-tRNA(Leu) + 23 Trp-tRNA(Trp) + 13 Met-tRNA(Met) + 14 Cys-tRNA(Cys) + 20 His-tRNA(His) + 41 Tyr-tRNA(Tyr) + 41 Ala-tRNA(Ala) + 36 Asn-tRNA(Asn) + 20 Gln-tRNA(Gln) + 38 Gly-tRNA(Gly) + 44 Lys-tRNA(Lys) + 40 Phe-tRNA(Phe) + 33 Pro-tRNA(Pro) + 59 Ser-tRNA(Ser) + 47 Thr-tRNA(Thr) + 37 Asp-tRNA(Asp) + 43 s_0428 + 28 s_0748 -> 2962 H+ + 1481 ADP + 2962 phosphate + 1481 GDP + 40 tRNA(Val), cytoplasmic + 57 tRNA(Ile), cytoplasmic + 66 tRNA(Leu), cytoplasmic + 23 tRNA(Trp), cytoplasmic + 13 tRNA(Met), cytoplasmic + 14 tRNA(Cys), cytoplasmic + 20 tRNA(His), cytoplasmic + 41 tRNA(Tyr), cytoplasmic + 41 tRNA(Ala), cytoplasmic + 36 tRNA(Asn), cytoplasmic + 20 tRNA(Gln), cytoplasmic + 38 tRNA(Gly), cytoplasmic + 44 tRNA(Lys), cytoplasmic + 40 tRNA(Phe), cytoplasmic + 33 tRNA(Pro), cytoplasmic + 59 tRNA(Ser), cytoplasmic + 47 tRNA(Thr), cytoplasmic + 37 tRNA(Asp), cytoplasmic + KLMA 20008 peptide + 43 s_1583 + 28 s_1591  (cytoplasm)

14911. r_KLMA_20009_peptide_translation
   555 ATP + 1110 H2O + 555 GTP + 16 Val-tRNA(Val) + 16 Ile-tRNA(Ile) + 29 Leu-tRNA(Leu) + 5 Trp-tRNA(Trp) + 5 Met-tRNA(Met) + Cys-tRNA(Cys) + 6 His-tRNA(His) + 7 Tyr-tRNA(Tyr) + 25 Ala-tRNA(Ala) + 9 Asn-tRNA(Asn) + 9 Gln-tRNA(Gln) + 27 Gly-tRNA(Gly) + 9 Lys-tRNA(Lys) + 30 Phe-tRNA(Phe) + 11 Pro-tRNA(Pro) + 19 Ser-tRNA(Ser) + 22 Thr-tRNA(Thr) + 8 Asp-tRNA(Asp) + 10 s_0428 + 13 s_0748 -> 1110 H+ + 555 ADP + 1110 phosphate + 555 GDP + 16 tRNA(Val), cytoplasmic + 16 tRNA(Ile), cytoplasmic + 29 tRNA(Leu), cytoplasmic + 5 tRNA(Trp), cytoplasmic + 5 tRNA(Met), cytoplasmic + tRNA(Cys), cytoplasmic + 6 tRNA(His), cytoplasmic + 7 tRNA(Tyr), cytoplasmic + 25 tRNA(Ala), cytoplasmic + 9 tRNA(Asn), cytoplasmic + 9 tRNA(Gln), cytoplasmic + 27 tRNA(Gly), cytoplasmic + 9 tRNA(Lys), cytoplasmic + 30 tRNA(Phe), cytoplasmic + 11 tRNA(Pro), cytoplasmic + 19 tRNA(Ser), cytoplasmic + 22 tRNA(Thr), cytoplasmic + 8 tRNA(Asp), cytoplasmic + KLMA 20009 peptide + 10 s_1583 + 13 s_1591  (cytoplasm)

14912. r_KLMA_20023_peptide_translation
   1769 ATP + 3538 H2O + 1769 GTP + 55 Val-tRNA(Val) + 56 Ile-tRNA(Ile) + 87 Leu-tRNA(Leu) + 20 Trp-tRNA(Trp) + 18 Met-tRNA(Met) + 11 Cys-tRNA(Cys) + 16 His-tRNA(His) + 32 Tyr-tRNA(Tyr) + 54 Ala-tRNA(Ala) + 43 Asn-tRNA(Asn) + 38 Gln-tRNA(Gln) + 48 Gly-tRNA(Gly) + 68 Lys-tRNA(Lys) + 31 Phe-tRNA(Phe) + 37 Pro-tRNA(Pro) + 72 Ser-tRNA(Ser) + 46 Thr-tRNA(Thr) + 54 Asp-tRNA(Asp) + 38 s_0428 + 60 s_0748 -> 3538 H+ + 1769 ADP + 3538 phosphate + 1769 GDP + 55 tRNA(Val), cytoplasmic + 56 tRNA(Ile), cytoplasmic + 87 tRNA(Leu), cytoplasmic + 20 tRNA(Trp), cytoplasmic + 18 tRNA(Met), cytoplasmic + 11 tRNA(Cys), cytoplasmic + 16 tRNA(His), cytoplasmic + 32 tRNA(Tyr), cytoplasmic + 54 tRNA(Ala), cytoplasmic + 43 tRNA(Asn), cytoplasmic + 38 tRNA(Gln), cytoplasmic + 48 tRNA(Gly), cytoplasmic + 68 tRNA(Lys), cytoplasmic + 31 tRNA(Phe), cytoplasmic + 37 tRNA(Pro), cytoplasmic + 72 tRNA(Ser), cytoplasmic + 46 tRNA(Thr), cytoplasmic + 54 tRNA(Asp), cytoplasmic + KLMA 20023 peptide + 38 s_1583 + 60 s_1591  (cytoplasm)

14913. r_KLMA_20033_peptide_translation
   987 ATP + 1974 H2O + 987 GTP + 32 Val-tRNA(Val) + 23 Ile-tRNA(Ile) + 66 Leu-tRNA(Leu) + 11 Trp-tRNA(Trp) + 14 Met-tRNA(Met) + Cys-tRNA(Cys) + 9 His-tRNA(His) + 9 Tyr-tRNA(Tyr) + 43 Ala-tRNA(Ala) + 17 Asn-tRNA(Asn) + 13 Gln-tRNA(Gln) + 38 Gly-tRNA(Gly) + 36 Lys-tRNA(Lys) + 26 Phe-tRNA(Phe) + 21 Pro-tRNA(Pro) + 41 Ser-tRNA(Ser) + 34 Thr-tRNA(Thr) + 9 Asp-tRNA(Asp) + 26 s_0428 + 24 s_0748 -> 1974 H+ + 987 ADP + 1974 phosphate + 987 GDP + 32 tRNA(Val), cytoplasmic + 23 tRNA(Ile), cytoplasmic + 66 tRNA(Leu), cytoplasmic + 11 tRNA(Trp), cytoplasmic + 14 tRNA(Met), cytoplasmic + tRNA(Cys), cytoplasmic + 9 tRNA(His), cytoplasmic + 9 tRNA(Tyr), cytoplasmic + 43 tRNA(Ala), cytoplasmic + 17 tRNA(Asn), cytoplasmic + 13 tRNA(Gln), cytoplasmic + 38 tRNA(Gly), cytoplasmic + 36 tRNA(Lys), cytoplasmic + 26 tRNA(Phe), cytoplasmic + 21 tRNA(Pro), cytoplasmic + 41 tRNA(Ser), cytoplasmic + 34 tRNA(Thr), cytoplasmic + 9 tRNA(Asp), cytoplasmic + KLMA 20033 peptide + 26 s_1583 + 24 s_1591  (cytoplasm)

14914. r_KLMA_20042_peptide_translation
   1049 ATP + 2098 H2O + 1049 GTP + 40 Val-tRNA(Val) + 31 Ile-tRNA(Ile) + 44 Leu-tRNA(Leu) + 5 Trp-tRNA(Trp) + 12 Met-tRNA(Met) + 4 Cys-tRNA(Cys) + 17 His-tRNA(His) + 15 Tyr-tRNA(Tyr) + 38 Ala-tRNA(Ala) + 25 Asn-tRNA(Asn) + 16 Gln-tRNA(Gln) + 35 Gly-tRNA(Gly) + 29 Lys-tRNA(Lys) + 21 Phe-tRNA(Phe) + 34 Pro-tRNA(Pro) + 34 Ser-tRNA(Ser) + 30 Thr-tRNA(Thr) + 34 Asp-tRNA(Asp) + 27 s_0428 + 33 s_0748 -> 2098 H+ + 1049 ADP + 2098 phosphate + 1049 GDP + 40 tRNA(Val), cytoplasmic + 31 tRNA(Ile), cytoplasmic + 44 tRNA(Leu), cytoplasmic + 5 tRNA(Trp), cytoplasmic + 12 tRNA(Met), cytoplasmic + 4 tRNA(Cys), cytoplasmic + 17 tRNA(His), cytoplasmic + 15 tRNA(Tyr), cytoplasmic + 38 tRNA(Ala), cytoplasmic + 25 tRNA(Asn), cytoplasmic + 16 tRNA(Gln), cytoplasmic + 35 tRNA(Gly), cytoplasmic + 29 tRNA(Lys), cytoplasmic + 21 tRNA(Phe), cytoplasmic + 34 tRNA(Pro), cytoplasmic + 34 tRNA(Ser), cytoplasmic + 30 tRNA(Thr), cytoplasmic + 34 tRNA(Asp), cytoplasmic + KLMA 20042 peptide + 27 s_1583 + 33 s_1591  (cytoplasm)

14915. r_KLMA_20043_peptide_translation
   729 ATP + 1458 H2O + 729 GTP + 19 Val-tRNA(Val) + 23 Ile-tRNA(Ile) + 45 Leu-tRNA(Leu) + 2 Trp-tRNA(Trp) + 11 Met-tRNA(Met) + 4 Cys-tRNA(Cys) + 7 His-tRNA(His) + 8 Tyr-tRNA(Tyr) + 22 Ala-tRNA(Ala) + 12 Asn-tRNA(Asn) + 23 Gln-tRNA(Gln) + 24 Gly-tRNA(Gly) + 24 Lys-tRNA(Lys) + 15 Phe-tRNA(Phe) + 20 Pro-tRNA(Pro) + 24 Ser-tRNA(Ser) + 23 Thr-tRNA(Thr) + 20 Asp-tRNA(Asp) + 17 s_0428 + 21 s_0748 -> 1458 H+ + 729 ADP + 1458 phosphate + 729 GDP + 19 tRNA(Val), cytoplasmic + 23 tRNA(Ile), cytoplasmic + 45 tRNA(Leu), cytoplasmic + 2 tRNA(Trp), cytoplasmic + 11 tRNA(Met), cytoplasmic + 4 tRNA(Cys), cytoplasmic + 7 tRNA(His), cytoplasmic + 8 tRNA(Tyr), cytoplasmic + 22 tRNA(Ala), cytoplasmic + 12 tRNA(Asn), cytoplasmic + 23 tRNA(Gln), cytoplasmic + 24 tRNA(Gly), cytoplasmic + 24 tRNA(Lys), cytoplasmic + 15 tRNA(Phe), cytoplasmic + 20 tRNA(Pro), cytoplasmic + 24 tRNA(Ser), cytoplasmic + 23 tRNA(Thr), cytoplasmic + 20 tRNA(Asp), cytoplasmic + KLMA 20043 peptide + 17 s_1583 + 21 s_1591  (cytoplasm)

14916. r_KLMA_20046_peptide_translation
   1421 ATP + 2842 H2O + 1421 GTP + 62 Val-tRNA(Val) + 40 Ile-tRNA(Ile) + 62 Leu-tRNA(Leu) + 5 Trp-tRNA(Trp) + 12 Met-tRNA(Met) + 5 Cys-tRNA(Cys) + 19 His-tRNA(His) + 19 Tyr-tRNA(Tyr) + 62 Ala-tRNA(Ala) + 22 Asn-tRNA(Asn) + 30 Gln-tRNA(Gln) + 70 Gly-tRNA(Gly) + 42 Lys-tRNA(Lys) + 28 Phe-tRNA(Phe) + 31 Pro-tRNA(Pro) + 47 Ser-tRNA(Ser) + 38 Thr-tRNA(Thr) + 37 Asp-tRNA(Asp) + 31 s_0428 + 48 s_0748 -> 2842 H+ + 1421 ADP + 2842 phosphate + 1421 GDP + 62 tRNA(Val), cytoplasmic + 40 tRNA(Ile), cytoplasmic + 62 tRNA(Leu), cytoplasmic + 5 tRNA(Trp), cytoplasmic + 12 tRNA(Met), cytoplasmic + 5 tRNA(Cys), cytoplasmic + 19 tRNA(His), cytoplasmic + 19 tRNA(Tyr), cytoplasmic + 62 tRNA(Ala), cytoplasmic + 22 tRNA(Asn), cytoplasmic + 30 tRNA(Gln), cytoplasmic + 70 tRNA(Gly), cytoplasmic + 42 tRNA(Lys), cytoplasmic + 28 tRNA(Phe), cytoplasmic + 31 tRNA(Pro), cytoplasmic + 47 tRNA(Ser), cytoplasmic + 38 tRNA(Thr), cytoplasmic + 37 tRNA(Asp), cytoplasmic + KLMA 20046 peptide + 31 s_1583 + 48 s_1591  (cytoplasm)

14917. r_KLMA_20048_peptide_translation
   1503 ATP + 3006 H2O + 1503 GTP + 43 Val-tRNA(Val) + 44 Ile-tRNA(Ile) + 74 Leu-tRNA(Leu) + 15 Trp-tRNA(Trp) + 15 Met-tRNA(Met) + 5 Cys-tRNA(Cys) + 20 His-tRNA(His) + 31 Tyr-tRNA(Tyr) + 31 Ala-tRNA(Ala) + 50 Asn-tRNA(Asn) + 34 Gln-tRNA(Gln) + 38 Gly-tRNA(Gly) + 52 Lys-tRNA(Lys) + 41 Phe-tRNA(Phe) + 31 Pro-tRNA(Pro) + 58 Ser-tRNA(Ser) + 29 Thr-tRNA(Thr) + 54 Asp-tRNA(Asp) + 25 s_0428 + 61 s_0748 -> 3006 H+ + 1503 ADP + 3006 phosphate + 1503 GDP + 43 tRNA(Val), cytoplasmic + 44 tRNA(Ile), cytoplasmic + 74 tRNA(Leu), cytoplasmic + 15 tRNA(Trp), cytoplasmic + 15 tRNA(Met), cytoplasmic + 5 tRNA(Cys), cytoplasmic + 20 tRNA(His), cytoplasmic + 31 tRNA(Tyr), cytoplasmic + 31 tRNA(Ala), cytoplasmic + 50 tRNA(Asn), cytoplasmic + 34 tRNA(Gln), cytoplasmic + 38 tRNA(Gly), cytoplasmic + 52 tRNA(Lys), cytoplasmic + 41 tRNA(Phe), cytoplasmic + 31 tRNA(Pro), cytoplasmic + 58 tRNA(Ser), cytoplasmic + 29 tRNA(Thr), cytoplasmic + 54 tRNA(Asp), cytoplasmic + KLMA 20048 peptide + 25 s_1583 + 61 s_1591  (cytoplasm)